ectoine degradation in an organism that the file does not name
Subsystem of test_dfba_model (Halo-GEM), a genome-scale metabolic model of an organism that the file does not name. It holds 3 reactions and 3 genes.

1. ectoine hydrolase (No1) (RXN-18397No1), EC 3.5.4.44
   H2O + ectoine + 5.4085e-05 prot_TD01GL002975 => (2S)-2-acetamido-4-aminobutanoate  (cytosol)
   Genes: TD01GL002975
   Rhea 52305

2. N2-acetyl-L-2,4-diaminobutanoate deacetylase (No1) (RXN-18396No1), EC 3.5.1.125
   H2O + (2S)-2-acetamido-4-aminobutanoate + 0.00357085 prot_TD01GL002974 => Acetate + L-2,4-diaminobutanoate  (cytosol)
   Genes: TD01GL002974
   Rhea 40952

3. aspartate-semialdehyde dehydrogenase (non-phosphorylating) (No1) (RXN-18427No1)
   H2O + L-Aspartate 4-semialdehyde + NAD+ + 1.94026e-06 prot_TD01GL002968 => L-Aspartate + NADH + 2 H+  (cytosol)
   Genes: TD01GL002968

Genes: TD01GL002975, TD01GL002968, TD01GL002974